A KEGG organism pathway
Organism: Nitrosotalea devaniterrae (Prokaryotes > Archaea > Nitrososphaerota > Nitrosotalea)
Derived from the reference map by orthology, which does not show that the pathway is active here.

## Reaction sequence 1
(1) 5-Amino-6-(1-D-ribitylamino)uracil => 5-Amino-5-(4-hydroxybenzyl)-6-(D-ribitylimino)-5,6-dihydrouracil. 5-Amino-6-(1-D-ribitylamino)uracil + L-Tyrosine + S-Adenosyl-L-methionine <=> 5-Amino-5-(4-hydroxybenzyl)-6-(D-ribitylimino)-5,6-dihydrouracil + Iminoglycine + L-Methionine + 5'-Deoxyadenosine (R12161, EC 2.5.1.147). Catalysed by 5-amino-6-(D-ribitylamino)uracil---L-tyrosine 4-hydroxyphenyl transferase: cofH (NDEV_0671).
(2) 5-Amino-5-(4-hydroxybenzyl)-6-(D-ribitylimino)-5,6-dihydrouracil => 7,8-Didemethyl-8-hydroxy-5-deazariboflavin. 5-Amino-5-(4-hydroxybenzyl)-6-(D-ribitylimino)-5,6-dihydrouracil + S-Adenosyl-L-methionine <=> 7,8-Didemethyl-8-hydroxy-5-deazariboflavin + Ammonia + L-Methionine + 5'-Deoxyadenosine (R12162, EC 4.3.1.32). Catalysed by 7,8-didemethyl-8-hydroxy-5-deazariboflavin synthase: cofG (NDEV_0672).
(3) New starting compound: (2S)-2-Phospholactate => (2S)-Lactyl-2-diphospho-5'-guanosine. (2S)-2-Phospholactate + GTP <=> (2S)-Lactyl-2-diphospho-5'-guanosine + Diphosphate (R09397, EC 2.7.7.68). Catalysed by 2-phospho-L-lactate/phosphoenolpyruvate guanylyltransferase: NDEV_0696.
(4) (2S)-Lactyl-2-diphospho-5'-guanosine + 7,8-Didemethyl-8-hydroxy-5-deazariboflavin => Coenzyme F420-0. 7,8-Didemethyl-8-hydroxy-5-deazariboflavin + (2S)-Lactyl-2-diphospho-5'-guanosine <=> Coenzyme F420-0 + GMP (R09398, EC 2.7.8.28). Catalysed by LPPG:FO 2-phospho-L-lactate transferase: cofD (NDEV_0695).
(5) Coenzyme F420-0 => Coenzyme F420-1. Coenzyme F420-0 + GTP + L-Glutamate <=> Coenzyme F420-1 + GDP + Orthophosphate (R09399, EC 6.3.2.31). Catalysed by coenzyme F420-0:L-glutamate ligase / coenzyme F420-1:gamma-L-glutamate ligase: cofE (NDEV_0752).
(6) Coenzyme F420-1 => Coenzyme F420. Coenzyme F420-1 + GTP + L-Glutamate <=> Coenzyme F420 + GDP + Orthophosphate (R09400, EC 6.3.2.34). Catalysed by coenzyme F420-0:L-glutamate ligase / coenzyme F420-1:gamma-L-glutamate ligase: cofE.

## Reaction sequence 2
(1) UMP <=> UDP. ATP + UMP <=> ADP + UDP (R00158, EC 2.7.4.22). Catalysed by uridylate kinase: pyrH (NDEV_2014).
(2) UDP <=> UTP. ATP + UDP <=> ADP + UTP (R00156, EC 2.7.4.6). Catalysed by nucleoside-diphosphate kinase: ndk (NDEV_1870).
(3) UTP => CTP. ATP + UTP + Ammonia <=> ADP + Orthophosphate + CTP (R00571, EC 6.3.4.2). Catalysed by CTP synthase: pyrG (NDEV_1134). Alternatively: ATP + UTP + L-Glutamine + H2O <=> ADP + Orthophosphate + CTP + L-Glutamate (R00573, EC 6.3.4.2). Catalysed by CTP synthase: pyrG.
(4) CTP <=> CDP. ATP + CDP <=> ADP + CTP (R00570, EC 2.7.4.6). Catalysed by nucleoside-diphosphate kinase: ndk.

## Reaction sequence 3 (genes listed for only part of it)
(1) Glycine + NAD+ => ADP-5-ethyl-4-methylthiazole-2-carboxylate. NAD+ + Glycine + Hydrogen sulfide <=> Nicotinamide + ADP-5-ethyl-4-methylthiazole-2-carboxylate + 3 H2O (R12026, EC 2.4.2.59). Catalysed by sulfide-dependent adenosine diphosphate thiazole synthase: NDEV_0758.
(2) ADP-5-ethyl-4-methylthiazole-2-carboxylate => 2-(2-Carboxy-4-methylthiazol-5-yl)ethyl phosphate. Reaction R10711. No gene is listed for this step.
(3) New starting compound: Aminoimidazole ribotide => 4-Amino-2-methyl-5-(phosphooxymethyl)pyrimidine. Aminoimidazole ribotide + S-Adenosyl-L-methionine <=> 4-Amino-2-methyl-5-(phosphooxymethyl)pyrimidine + 5'-Deoxyadenosine + L-Methionine + Formate + CO (R03472, EC 4.1.99.17). Catalysed by phosphomethylpyrimidine synthase: thiC (NDEV_0536).
(4) 4-Amino-2-methyl-5-(phosphooxymethyl)pyrimidine => 4-Amino-5-hydroxymethyl-2-methylpyrimidine diphosphate. ATP + 4-Amino-2-methyl-5-(phosphooxymethyl)pyrimidine <=> ADP + 4-Amino-5-hydroxymethyl-2-methylpyrimidine diphosphate (R04509, EC 2.7.4.7). Catalysed by hydroxymethylpyrimidine kinase / phosphomethylpyrimidine kinase / thiamine-phosphate diphosphorylase: NDEV_0535.
(5) 4-Amino-5-hydroxymethyl-2-methylpyrimidine diphosphate + 2-(2-Carboxy-4-methylthiazol-5-yl)ethyl phosphate => Thiamin monophosphate. 4-Amino-5-hydroxymethyl-2-methylpyrimidine diphosphate + 2-(2-Carboxy-4-methylthiazol-5-yl)ethyl phosphate <=> Thiamin monophosphate + Diphosphate + CO2 (R10712, EC 2.5.1.3). Catalysed by hydroxymethylpyrimidine kinase / phosphomethylpyrimidine kinase / thiamine-phosphate diphosphorylase: NDEV_0535.
(6) Thiamin monophosphate => Thiamin diphosphate. ATP + Thiamin monophosphate <=> ADP + Thiamin diphosphate (R00617, EC 2.7.4.16). Catalysed by thiamine-monophosphate kinase: thiL (NDEV_1733).

## Reaction sequence 4
(1) IMP => N6-(1,2-Dicarboxyethyl)-AMP. GTP + IMP + L-Aspartate <=> GDP + Orthophosphate + N6-(1,2-Dicarboxyethyl)-AMP (R01135, EC 6.3.4.4). Catalysed by adenylosuccinate synthase: purA (NDEV_1714).
(2) N6-(1,2-Dicarboxyethyl)-AMP => AMP. N6-(1,2-Dicarboxyethyl)-AMP <=> Fumarate + AMP (R01083, EC 4.3.2.2). Catalysed by adenylosuccinate lyase: purB (NDEV_1739).
(3) AMP => ADP. ATP + AMP <=> 2 ADP (R00127, EC 2.7.4.3). Catalysed by adenylate kinase: adkA (NDEV_0350); adenylate kinase: NDEV_0262.
(4) ADP => ATP. ATP + NDP <=> ADP + Nucleoside triphosphate (R00331, EC 2.7.4.6). Catalysed by nucleoside-diphosphate kinase: ndk.

## Reaction sequence 5 (genes listed for only part of it)
(1) Uroporphyrinogen III => Precorrin 2. 2 S-Adenosyl-L-methionine + Uroporphyrinogen III <=> 2 S-Adenosyl-L-homocysteine + Precorrin 2 (R03194, EC 2.1.1.107). Catalysed by uroporphyrin-III C-methyltransferase: NDEV_0445.
(2) Precorrin 2 => Sirohydrochlorin. Precorrin 2 + NAD+ <=> Sirohydrochlorin + NADH + H+ (R03947, EC 1.3.1.76). Catalysed by precorrin-2 dehydrogenase: NDEV_0470.
(3) Sirohydrochlorin => Cobalt-sirohydrochlorin. Sirohydrochlorin + Cobalt ion <=> Cobalt-sirohydrochlorin + 2 H+ (R05807, EC 4.99.1.3). Catalysed by sirohydrochlorin cobaltochelatase: NDEV_0110.
(4) Cobalt-sirohydrochlorin => Cobalt-factor III. Cobalt-sirohydrochlorin + S-Adenosyl-L-methionine <=> Cobalt-factor III + S-Adenosyl-L-homocysteine (R05808, EC 2.1.1.151). Catalysed by precorrin-2/cobalt-factor-2 C20-methyltransferase: NDEV_0078.
(5) Cobalt-factor III => Cobalt-precorrin 4. S-Adenosyl-L-methionine + Cobalt-factor III + Reduced acceptor <=> S-Adenosyl-L-homocysteine + Cobalt-precorrin 4 + Acceptor (R11580, EC 2.1.1.272). Catalysed by precorrin-3B C17-methyltransferase / cobalt-factor III methyltransferase: NDEV_2082, NDEV_2103.
(6) Cobalt-precorrin 4 => Cobalt-precorrin 5A. Cobalt-precorrin 4 + S-Adenosyl-L-methionine <=> Cobalt-precorrin 5A + S-Adenosyl-L-homocysteine (R05810, EC 2.1.1.271). Catalysed by precorrin-4/cobalt-precorrin-4 C11-methyltransferase: cbiF (NDEV_0079).
(7) Cobalt-precorrin 5A => Cobalt-precorrin 5B. Cobalt-precorrin 5A + H2O <=> Cobalt-precorrin 5B + Acetaldehyde (R07772, EC 3.7.1.12). Catalysed by cobalt-precorrin 5A hydrolase: NDEV_0111.
(8) Cobalt-precorrin 5B => Cobalt-precorrin 6. Cobalt-precorrin 5B + S-Adenosyl-L-methionine <=> Cobalt-precorrin 6 + S-Adenosyl-L-homocysteine (R07773, EC 2.1.1.195). Catalysed by cobalt-precorrin-5B (C1)-methyltransferase: cbiD (NDEV_0112).
(9) Cobalt-precorrin 6 => Cobalt-dihydro-precorrin 6. Reaction R05812. No gene is listed for this step.
(10) Cobalt-dihydro-precorrin 6 => Cobalt-precorrin 7. Cobalt-dihydro-precorrin 6 + S-Adenosyl-L-methionine <=> Cobalt-precorrin 7 + S-Adenosyl-L-homocysteine + CO2 (R07774, EC 2.1.1.196). Catalysed by cobalt-precorrin-6B (C15)-methyltransferase: cbiT (NDEV_0077).
(11) Cobalt-precorrin 7 => Cobalt-precorrin 8. Reaction R07775. No gene is listed for this step.
(12) Cobalt-precorrin 8 <=> Cobyrinate (R05814, EC 5.4.99.60). Catalysed by precorrin-8X/cobalt-precorrin-8 methylmutase: cbiC (NDEV_0109).
(13) Cobyrinate => Cob(II)yrinate a,c diamide. Cobyrinate + 2 L-Glutamine + 2 ATP + 2 H2O <=> Cob(II)yrinate a,c diamide + 2 L-Glutamate + 2 ADP + 2 Orthophosphate (R05815, EC 6.3.5.11). Catalysed by cobyrinic acid a,c-diamide synthase: cobB (NDEV_0108).

## Reaction sequence 6 (genes listed for only part of it)
(1) L-Glutamyl-tRNA(Glu) => (S)-4-Amino-5-oxopentanoate. L-Glutamyl-tRNA(Glu) + NADPH + H+ <=> (S)-4-Amino-5-oxopentanoate + tRNA(Glu) + NADP+ (R04109, EC 1.2.1.70). Catalysed by glutamyl-tRNA reductase: hemA (NDEV_0471).
(2) (S)-4-Amino-5-oxopentanoate => 5-Aminolevulinate. 5-Aminolevulinate <=> (S)-4-Amino-5-oxopentanoate (R02272, EC 5.4.3.8). Catalysed by glutamate-1-semialdehyde 2,1-aminomutase: hemL (NDEV_0148), hemL (NDEV_0443), hemL (NDEV_1555).
(3) 5-Aminolevulinate => Porphobilinogen. 2 5-Aminolevulinate <=> Porphobilinogen + 2 H2O (R00036, EC 4.2.1.24). Catalysed by porphobilinogen synthase: hemB (NDEV_0472).
(4) Porphobilinogen => Hydroxymethylbilane. 4 Porphobilinogen + H2O <=> Hydroxymethylbilane + 4 Ammonia (R00084, EC 2.5.1.61). Catalysed by hydroxymethylbilane synthase: hemC (NDEV_0444).
(5) Hydroxymethylbilane => Uroporphyrinogen III. Hydroxymethylbilane <=> Uroporphyrinogen III + H2O (R03165, EC 4.2.1.75). Catalysed by uroporphyrinogen-III synthase: hemD (NDEV_0446).
(6) Uroporphyrinogen III => Precorrin 2. Reaction R03194 (NDEV_0445), as in step 1 of reaction sequence 5.
(7) Precorrin 2 => Sirohydrochlorin. Reaction R03947 (NDEV_0470), as in step 2 of reaction sequence 5.
(8) Sirohydrochlorin => Siroheme. Reaction R02864. No gene is listed for this step.

## Reaction sequence 7 (genes listed for only part of it)
(1) 3-Methyl-2-oxobutanoic acid => 2-Dehydropantoate. 5,10-Methylenetetrahydrofolate + 3-Methyl-2-oxobutanoic acid + H2O <=> Tetrahydrofolate + 2-Dehydropantoate (R01226, EC 2.1.2.11). Catalysed by 3-methyl-2-oxobutanoate hydroxymethyltransferase: panB (NDEV_2029).
(2) 2-Dehydropantoate => (R)-Pantoate. Reaction R02472. No gene is listed for this step.
(3) (R)-Pantoate => (R)-4-Phosphopantoate. ATP + (R)-Pantoate <=> ADP + (R)-4-Phosphopantoate (R09378, EC 2.7.1.169). Catalysed by pantoate kinase: pok (NDEV_2027).
(4) (R)-4-Phosphopantoate => D-4'-Phosphopantothenate. ATP + (R)-4-Phosphopantoate + beta-Alanine <=> AMP + Diphosphate + D-4'-Phosphopantothenate (R09379, EC 6.3.2.36). Catalysed by 4-phosphopantoate---beta-alanine ligase: pps (NDEV_2028).
(5) D-4'-Phosphopantothenate => (R)-4'-Phosphopantothenoyl-L-cysteine. CTP + D-4'-Phosphopantothenate + L-Cysteine <=> CMP + Diphosphate + (R)-4'-Phosphopantothenoyl-L-cysteine (R04231, EC 6.3.2.5). Catalysed by phosphopantothenoylcysteine decarboxylase / phosphopantothenate---cysteine ligase: coaB (NDEV_2030).
(6) (R)-4'-Phosphopantothenoyl-L-cysteine => Pantetheine 4'-phosphate. (R)-4'-Phosphopantothenoyl-L-cysteine <=> Pantetheine 4'-phosphate + CO2 (R03269, EC 4.1.1.36). Catalysed by phosphopantothenoylcysteine decarboxylase / phosphopantothenate---cysteine ligase: coaB.
(7) Pantetheine 4'-phosphate => Dephospho-CoA. ATP + Pantetheine 4'-phosphate <=> Diphosphate + Dephospho-CoA (R03035, EC 2.7.7.3). Catalysed by pantetheine-phosphate adenylyltransferase: NDEV_1761.
(8) Dephospho-CoA => CoA. GTP + Dephospho-CoA <=> GDP + CoA (R12608, EC 2.7.1.237). Catalysed by GTP-dependent dephospho-CoA kinase: NDEV_1216.

## Reaction sequence 8 (genes listed for only part of it)
(1) Uroporphyrinogen III => Precorrin 2. Reaction R03194 (NDEV_0445), as in step 1 of reaction sequence 5.
(2) Precorrin 2 => Precorrin 3A. S-Adenosyl-L-methionine + Precorrin 2 <=> S-Adenosyl-L-homocysteine + Precorrin 3A + H+ (R03948, EC 2.1.1.130). Catalysed by precorrin-2/cobalt-factor-2 C20-methyltransferase: NDEV_0078.
(3) Precorrin 3A => Precorrin 3B. Reaction R05217. No gene is listed for this step.
(4) Precorrin 3B => Precorrin 4. S-Adenosyl-L-methionine + Precorrin 3B <=> S-Adenosyl-L-homocysteine + Precorrin 4 (R05180, EC 2.1.1.131). Catalysed by precorrin-3B C17-methyltransferase / cobalt-factor III methyltransferase: NDEV_2082, NDEV_2103.
(5) Precorrin 4 => Precorrin 5. S-Adenosyl-L-methionine + Precorrin 4 <=> S-Adenosyl-L-homocysteine + Precorrin 5 (R05181, EC 2.1.1.133). Catalysed by precorrin-4/cobalt-precorrin-4 C11-methyltransferase: cbiF.
(6) Precorrin 5 => Precorrin 6X. Reaction R05219. No gene is listed for this step.
(7) Precorrin 6X => Precorrin 6Y. Reaction R05150. No gene is listed for this step.
(8) Precorrin 6Y => Precorrin 8X. Reaction R05149. No gene is listed for this step.
(9) Precorrin 8X <=> Hydrogenobyrinate (R05177, EC 5.4.99.61). Catalysed by precorrin-8X/cobalt-precorrin-8 methylmutase: cbiC.
(10) Hydrogenobyrinate => Hydrogenobyrinate a,c diamide. Hydrogenobyrinate + 2 L-Glutamine + 2 ATP + 2 H2O <=> Hydrogenobyrinate a,c diamide + 2 Orthophosphate + 2 L-Glutamate + 2 ADP (R05224, EC 6.3.5.9). Catalysed by cobyrinic acid a,c-diamide synthase: cobB.
(11) Hydrogenobyrinate a,c diamide => Cob(II)yrinate a,c diamide. Reaction R05227. No gene is listed for this step.

## Reaction sequence 9 (genes listed for only part of it)
(1) L-Glutamine => Carbamoyl phosphate. 2 ATP + L-Glutamine + HCO3- + H2O <=> 2 ADP + Orthophosphate + L-Glutamate + Carbamoyl phosphate (R00575, EC 6.3.5.5). Catalysed by carbamoyl-phosphate synthase large subunit: carB (NDEV_0840), NDEV_1491; carbamoyl-phosphate synthase small subunit: carA (NDEV_0838).
(2) Carbamoyl phosphate => N-Carbamoyl-L-aspartate. Carbamoyl phosphate + L-Aspartate <=> Orthophosphate + N-Carbamoyl-L-aspartate (R01397, EC 2.1.3.2). Catalysed by aspartate carbamoyltransferase catalytic subunit: pyrB (NDEV_1997); aspartate carbamoyltransferase regulatory subunit: pyrI (NDEV_1998).
(3) N-Carbamoyl-L-aspartate => (S)-Dihydroorotate. Reaction R01993. No gene is listed for this step.
(4) (S)-Dihydroorotate => Orotate. (S)-Dihydroorotate + NAD+ <=> Orotate + H+ + NADH (R01869, EC 1.3.1.14). Catalysed by dihydroorotate dehydrogenase electron transfer subunit: pyrK (NDEV_1675); dihydroorotate dehydrogenase (NAD+) catalytic subunit: pyrD (NDEV_1676).
(5) Orotate + 5-Phospho-alpha-D-ribose 1-diphosphate => Orotidine 5'-phosphate. Orotidine 5'-phosphate + Diphosphate <=> Orotate + 5-Phospho-alpha-D-ribose 1-diphosphate (R01870, EC 2.4.2.10). Catalysed by orotate phosphoribosyltransferase: pyrE (NDEV_1816).
(6) Orotidine 5'-phosphate => UMP. Orotidine 5'-phosphate <=> UMP + CO2 (R00965, EC 4.1.1.23). Catalysed by orotidine-5'-phosphate decarboxylase: NDEV_1712.

## Reaction sequence 10 (genes listed for only part of it)
(1) L-Aspartate => Iminoaspartate. L-Aspartate + NAD+ <=> Iminoaspartate + NADH + H+ (R07410, EC 1.4.1.21). Catalysed by aspartate dehydrogenase: nadX (NDEV_1222). Alternatively: L-Aspartate + NADP+ <=> Iminoaspartate + NADPH + H+ (R07407, EC 1.4.1.21). Catalysed by aspartate dehydrogenase: nadX.
(2) Iminoaspartate => Quinolinate. Quinolinate + 2 H2O + Orthophosphate <=> Iminoaspartate + Glycerone phosphate (R04292, EC 2.5.1.72). Catalysed by quinolinate synthase: nadA (NDEV_1221).
(3) Quinolinate => Nicotinate D-ribonucleotide. Nicotinate D-ribonucleotide + Diphosphate + CO2 <=> Quinolinate + 5-Phospho-alpha-D-ribose 1-diphosphate (R03348, EC 2.4.2.19). Catalysed by nicotinate-nucleotide pyrophosphorylase (carboxylating): nadC (NDEV_1220).
(4) Nicotinate D-ribonucleotide => Deamino-NAD+. Reaction R03005. No gene is listed for this step.
(5) Deamino-NAD+ => NAD+. ATP + Deamino-NAD+ + Ammonia <=> AMP + Diphosphate + NAD+ (R00189, EC 6.3.1.5). Catalysed by NAD+ synthase: nadE (NDEV_0813).

## Reaction sequence 11 (genes listed for only part of it)
(1) Cob(II)yrinate a,c diamide => Adenosyl cobyrinate a,c diamide. 2 ATP + 2 Cob(II)yrinate a,c diamide + [Reduced NADPH---hemoprotein reductase] <=> 2 Triphosphate + 2 Adenosyl cobyrinate a,c diamide + [Oxidized NADPH---hemoprotein reductase] (R12184, EC 2.5.1.17). Catalysed by cob(I)alamin adenosyltransferase: yvqK (NDEV_1099); cob(I)alamin adenosyltransferase: cobO (NDEV_0106).
(2) Adenosyl cobyrinate a,c diamide => Adenosyl cobyrinate hexaamide. Adenosyl cobyrinate a,c diamide + 4 L-Glutamine + 4 ATP + 4 H2O <=> Adenosyl cobyrinate hexaamide + 4 L-Glutamate + 4 Orthophosphate + 4 ADP (R05225, EC 6.3.5.10). Catalysed by adenosylcobyric acid synthase: cobQ (NDEV_1951).
(3) Adenosyl cobyrinate hexaamide => Adenosyl cobinamide. ATP + Adenosyl cobyrinate hexaamide + (R)-1-Aminopropan-2-ol <=> ADP + Orthophosphate + Adenosyl cobinamide (R07302, EC 6.3.1.10). Catalysed by adenosylcobinamide-phosphate synthase: cobD (NDEV_1950).
(4) Adenosyl cobinamide => Adenosyl cobinamide phosphate. Reaction R05221 or R06558. No gene is listed for this step.
* Alternative to steps 3-4: Adenosyl cobyrinate hexaamide => Adenosyl cobinamide phosphate. Adenosyl cobyrinate hexaamide + D-1-Aminopropan-2-ol O-phosphate + ATP <=> Adenosyl cobinamide phosphate + ADP + Orthophosphate (R06529, EC 6.3.1.10). Catalysed by adenosylcobinamide-phosphate synthase: cobD.
(5) Adenosyl cobinamide phosphate => Adenosine-GDP-cobinamide. Reaction R05222. No gene is listed for this step.
(6) New starting compound: Dimethylbenzimidazole => N1-(5-Phospho-alpha-D-ribosyl)-5,6-dimethylbenzimidazole. Reaction R04148. No gene is listed for this step.
(7) N1-(5-Phospho-alpha-D-ribosyl)-5,6-dimethylbenzimidazole => alpha-Ribazole. Reaction R04594. No gene is listed for this step.
(8) Adenosine-GDP-cobinamide + alpha-Ribazole => Cobamide coenzyme. Cobamide coenzyme + GMP <=> Adenosine-GDP-cobinamide + alpha-Ribazole (R05223, EC 2.7.8.26). Catalysed by adenosylcobinamide-GDP ribazoletransferase: cobS (NDEV_1949).

## Reaction sequence 12 (genes listed for only part of it)
(1) GTP => 2,5-Diamino-6-(5-phospho-D-ribosylamino)pyrimidin-4(3H)-one. Reaction R00425. No gene is listed for this step.
(2) 2,5-Diamino-6-(5-phospho-D-ribosylamino)pyrimidin-4(3H)-one => 2,5-Diamino-6-(5-phospho-D-ribitylamino)pyrimidin-4(3H)-one. 2,5-Diamino-6-(5-phospho-D-ribosylamino)pyrimidin-4(3H)-one + NADH + H+ <=> 2,5-Diamino-6-(5-phospho-D-ribitylamino)pyrimidin-4(3H)-one + NAD+ (R09375, EC 1.1.1.302). Catalysed by 2,5-diamino-6-(ribosylamino)-4(3H)-pyrimidinone 5'-phosphate reductase: arfC (NDEV_1966). Alternatively: 2,5-Diamino-6-(5-phospho-D-ribosylamino)pyrimidin-4(3H)-one + NADPH + H+ <=> 2,5-Diamino-6-(5-phospho-D-ribitylamino)pyrimidin-4(3H)-one + NADP+ (R09376, EC 1.1.1.302). Catalysed by 2,5-diamino-6-(ribosylamino)-4(3H)-pyrimidinone 5'-phosphate reductase: arfC.
(3) 2,5-Diamino-6-(5-phospho-D-ribitylamino)pyrimidin-4(3H)-one => 5-Amino-6-(5'-phospho-D-ribitylamino)uracil. Reaction R09377. No gene is listed for this step.
(4) 5-Amino-6-(5'-phospho-D-ribitylamino)uracil => 5-Amino-6-(1-D-ribitylamino)uracil. Reaction R07280. No gene is listed for this step.
(5) New starting compound: D-Ribulose 5-phosphate => L-3,4-Dihydroxybutan-2-one 4-phosphate. D-Ribulose 5-phosphate <=> L-3,4-Dihydroxybutan-2-one 4-phosphate + Formate (R07281, EC 4.1.99.12). Catalysed by 3,4-dihydroxy 2-butanone 4-phosphate synthase: ribB (NDEV_1970).
(6) 5-Amino-6-(1-D-ribitylamino)uracil + L-3,4-Dihydroxybutan-2-one 4-phosphate => 6,7-Dimethyl-8-(D-ribityl)lumazine. 5-Amino-6-(1-D-ribitylamino)uracil + L-3,4-Dihydroxybutan-2-one 4-phosphate <=> 6,7-Dimethyl-8-(D-ribityl)lumazine + 2 H2O + Orthophosphate (R04457, EC 2.5.1.78). Catalysed by 6,7-dimethyl-8-ribityllumazine synthase: ribH (NDEV_1969).
(7) 6,7-Dimethyl-8-(D-ribityl)lumazine => Riboflavin. 2 6,7-Dimethyl-8-(D-ribityl)lumazine <=> Riboflavin + 5-Amino-6-(1-D-ribitylamino)uracil (R00066, EC 2.5.1.9). Catalysed by riboflavin synthase: ribE (NDEV_1971).
(8) Riboflavin => FMN. Reaction R00549. No gene is listed for this step.
(9) FMN => FAD. Reaction R00161. No gene is listed for this step.

## Reaction sequence 13 (genes listed for only part of it)
(1) Tetrahydrofolate => 5,10-Methylenetetrahydrofolate. 5,10-Methylenetetrahydrofolate + Glycine + H2O <=> Tetrahydrofolate + L-Serine (R00945, EC 2.1.2.1). Catalysed by glycine hydroxymethyltransferase: glyA (NDEV_0008).
(2) 5,10-Methylenetetrahydrofolate <=> 5,10-Methenyltetrahydrofolate. 5,10-Methylenetetrahydrofolate + NADP+ <=> 5,10-Methenyltetrahydrofolate + NADPH (R01220, EC 1.5.1.5). Catalysed by methylenetetrahydrofolate dehydrogenase (NADP+) / methenyltetrahydrofolate cyclohydrolase: folD (NDEV_0865).
(3) 5,10-Methenyltetrahydrofolate <=> 10-Formyltetrahydrofolate. 5,10-Methenyltetrahydrofolate + H2O <=> 10-Formyltetrahydrofolate + H+ (R01655, EC 3.5.4.9). Catalysed by methylenetetrahydrofolate dehydrogenase (NADP+) / methenyltetrahydrofolate cyclohydrolase: folD.
(4) 10-Formyltetrahydrofolate => Tetrahydrofolate. Reaction R00943. No gene is listed for this step.

## Reaction sequence 14 (genes listed for only part of it)
(1) Pimeloyl-[acyl-carrier protein] => 8-Amino-7-oxononanoate. Reaction R10124. No gene is listed for this step.
(2) New starting compound: Pimeloyl-CoA => 8-Amino-7-oxononanoate. Reaction R03210. No gene is listed for this step.
(3) 8-Amino-7-oxononanoate => 7,8-Diaminononanoate. S-Adenosyl-L-methionine + 8-Amino-7-oxononanoate <=> S-Adenosyl-4-methylthio-2-oxobutanoate + 7,8-Diaminononanoate (R03231, EC 2.6.1.62). Catalysed by adenosylmethionine---8-amino-7-oxononanoate aminotransferase: bioA (NDEV_0955).
(4) 7,8-Diaminononanoate => Dethiobiotin. ATP + 7,8-Diaminononanoate + CO2 <=> ADP + Orthophosphate + Dethiobiotin (R03182, EC 6.3.3.3). Catalysed by dethiobiotin synthetase: bioD (NDEV_0956).
(5) Dethiobiotin => Biotin. Dethiobiotin + Sulfur donor + 2 S-Adenosyl-L-methionine + 2 e- + 2 H+ <=> Biotin + 2 L-Methionine + 2 5'-Deoxyadenosine (R01078, EC 2.8.1.6). Catalysed by biotin synthase: bioB (NDEV_0954).

## Reaction sequence 15 (genes listed for only part of it)
(1) Chorismate => 3-[(1-Carboxyvinyl)oxy]benzoate. Reaction R10666. No gene is listed for this step.
(2) 3-[(1-Carboxyvinyl)oxy]benzoate => 6-Amino-6-deoxyfutalosine. S-Adenosyl-L-methionine + 3-[(1-Carboxyvinyl)oxy]benzoate + H2O <=> 6-Amino-6-deoxyfutalosine + L-Methionine + HCO3- (R10667, EC 2.5.1.120). Catalysed by aminodeoxyfutalosine synthase: NDEV_1291.
(3) 6-Amino-6-deoxyfutalosine => Dehypoxanthine futalosine. Reaction R10668. No gene is listed for this step.
(4) Dehypoxanthine futalosine => Cyclic dehypoxanthine futalosine. Dehypoxanthine futalosine + S-Adenosyl-L-methionine <=> Cyclic dehypoxanthine futalosine + 5'-Deoxyadenosine + L-Methionine (R08588, EC 1.21.98.1). Catalysed by cyclic dehypoxanthinyl futalosine synthase: NDEV_0555.
(5) Cyclic dehypoxanthine futalosine => 1,4-Dihydroxy-6-naphthoate. Cyclic dehypoxanthine futalosine <=> 1,4-Dihydroxy-6-naphthoate + Glycerone (R08589, EC 4.1.99.29). Catalysed by 5,8-dihydroxy-2-naphthoate synthase: NDEV_1288.

## Reaction sequence 16 (genes listed for only part of it)
(1) Siroheme => 12,18-Didecarboxysiroheme. Siroheme <=> 12,18-Didecarboxysiroheme + 2 CO2 (R12000, EC 4.1.1.111). Catalysed by siroheme decarboxylase: NDEV_0469.
(2) 12,18-Didecarboxysiroheme <=> Fe-coproporphyrin III (R12001). Catalysed by Fe-coproporphyrin III synthase: NDEV_1334.
(3) Fe-coproporphyrin III => Heme. Reaction R12002 or R11522. No gene is listed for this step.

## Further reactions
* L-Glutamate => L-Glutamyl-tRNA(Glu). tRNA(Glu) + L-Glutamate + ATP <=> L-Glutamyl-tRNA(Glu) + Diphosphate + AMP (R05578, EC 6.1.1.17). Catalysed by glutamyl-tRNA synthetase: gltX (NDEV_0277).
* 3-Ketoglutaryl-[acp] methyl ester => 3-Hydroxyglutaryl-[acp] methyl ester. 3-Ketoglutaryl-[acp] methyl ester + NADPH + H+ <=> 3-Hydroxyglutaryl-[acp] methyl ester + NADP+ (R10116, EC 1.1.1.100). Catalysed by 3-oxoacyl-[acyl-carrier protein] reductase: NDEV_0204.
* 3-Ketopimeloyl-[acp] methyl ester => 3-Hydroxypimeloyl-[acp] methyl ester. 3-Ketopimeloyl-[acp] methyl ester + NADPH + H+ <=> 3-Hydroxypimeloyl-[acp] methyl ester + NADP+ (R10120, EC 1.1.1.100). Catalysed by 3-oxoacyl-[acyl-carrier protein] reductase: NDEV_0204.
* 1,4-Dihydroxy-2-naphthoate + all-trans-Polyprenyl diphosphate => Demethylmenaquinol. all-trans-Polyprenyl diphosphate + 1,4-Dihydroxy-2-naphthoate <=> Demethylmenaquinol + Diphosphate + CO2 (R10757, EC 2.5.1.74). Catalysed by 1,4-dihydroxy-2-naphthoate polyprenyltransferase: NDEV_0801.
* Demethylmenaquinol => Menaquinol. Demethylmenaquinol + S-Adenosyl-L-methionine <=> Menaquinol + S-Adenosyl-L-homocysteine (R09736, EC 2.1.1.163). Catalysed by demethylmenaquinone methyltransferase / 2-methoxy-6-polyprenyl-1,4-benzoquinol methylase: NDEV_1646.
* 4-Hydroxy-3-polyprenylbenzoate => 2-Polyprenylphenol. 2-Polyprenylphenol + CO2 <=> 4-Hydroxy-3-polyprenylbenzoate (R04985, EC 4.1.1.98). Catalysed by 4-hydroxy-3-polyprenylbenzoate decarboxylase: NDEV_0556; flavin prenyltransferase: pad (NDEV_1693).
* 2-Methoxy-6-all-trans-polyprenyl-1,4-benzoquinol => 5-Methoxy-2-methyl-3-(all-trans-polyprenyl)benzene-1,4-diol. S-Adenosyl-L-methionine + 2-Methoxy-6-all-trans-polyprenyl-1,4-benzoquinol <=> S-Adenosyl-L-homocysteine + 5-Methoxy-2-methyl-3-(all-trans-polyprenyl)benzene-1,4-diol (R09737, EC 2.1.1.201). Catalysed by demethylmenaquinone methyltransferase / 2-methoxy-6-polyprenyl-1,4-benzoquinol methylase: NDEV_1646.
* D-Mannose 1-phosphate => GDP-mannose. GTP + D-Mannose 1-phosphate <=> Diphosphate + GDP-mannose (R00885, EC 2.7.7.13). Catalysed by mannose-1-phosphate guanylyltransferase: NDEV_0380, NDEV_0534.
* 6-(Hydroxymethyl)-7,8-dihydropterin => Dihydropteroate. 6-(Hydroxymethyl)-7,8-dihydropterin + 4-Aminobenzoate <=> Dihydropteroate + H2O (R03066, EC 2.5.1.15). Catalysed by dihydropteroate synthase: NDEV_1938.
* 6-Hydroxymethyl-7,8-dihydropterin diphosphate => Dihydropteroate. 6-Hydroxymethyl-7,8-dihydropterin diphosphate + 4-Aminobenzoate <=> Diphosphate + Dihydropteroate (R03067, EC 2.5.1.15). Catalysed by dihydropteroate synthase: NDEV_1938.
* L-Valine <=> 3-Methyl-2-oxobutanoic acid. L-Valine + 2-Oxoglutarate <=> 3-Methyl-2-oxobutanoic acid + L-Glutamate (R01214, EC 2.6.1.42). Catalysed by branched-chain amino acid aminotransferase: ilvE (NDEV_0170), ilvE (NDEV_1853).
* 8-Amino-7-(carboxyamino)nonanoate => Dethiobiotin. 8-Amino-7-(carboxyamino)nonanoate + ATP <=> Dethiobiotin + ADP + Orthophosphate (R12934, EC 6.3.3.3). Catalysed by dethiobiotin synthetase: bioD.
* D-Ribose 5-phosphate + D-Glyceraldehyde 3-phosphate + L-Glutamine => Pyridoxal phosphate. D-Ribose 5-phosphate + D-Glyceraldehyde 3-phosphate + L-Glutamine <=> Pyridoxal phosphate + L-Glutamate + 3 H2O + Orthophosphate (R10089, EC 4.3.3.6). Catalysed by pyridoxal 5'-phosphate synthase pdxS subunit: pdxS (NDEV_1750); pyridoxal 5'-phosphate synthase pdxT subunit: pdxT (NDEV_1749).
* Heme => Heme O. Heme + H2O + trans,trans-Farnesyl diphosphate <=> Heme O + Diphosphate (R07411, EC 2.5.1.141). Catalysed by heme o synthase: ctaB (NDEV_1210), ctaB (NDEV_1955).
* GTP => 7,8-Dihydroneopterin 3'-triphosphate. GTP + H2O <=> 7,8-Dihydroneopterin 3'-triphosphate + Formate (R00424, EC 3.5.4.16). Catalysed by GTP cyclohydrolase IA: folE (NDEV_0054).
* 7,8-Dihydroneopterin 3'-triphosphate => 6-Pyruvoyltetrahydropterin. 7,8-Dihydroneopterin 3'-triphosphate <=> 6-Pyruvoyltetrahydropterin + Triphosphate (R04286, EC 4.2.3.12). Catalysed by 6-pyruvoyltetrahydropterin/6-carboxytetrahydropterin synthase: NDEV_1742.
* 4-Methyl-5-(2-phosphooxyethyl)thiazole + 4-Amino-5-hydroxymethyl-2-methylpyrimidine diphosphate => Thiamin monophosphate. 4-Amino-5-hydroxymethyl-2-methylpyrimidine diphosphate + 4-Methyl-5-(2-phosphooxyethyl)thiazole <=> Diphosphate + Thiamin monophosphate (R03223, EC 2.5.1.3). Catalysed by hydroxymethylpyrimidine kinase / phosphomethylpyrimidine kinase / thiamine-phosphate diphosphorylase: NDEV_0535.
* NAD+ => NADP+. ATP + NAD+ <=> ADP + NADP+ (R00104, EC 2.7.1.23). Catalysed by NAD+ kinase: ppnK (NDEV_0410), ppnK (NDEV_1135).
* 4-Amino-5-hydroxymethyl-2-methylpyrimidine => 4-Amino-2-methyl-5-(phosphooxymethyl)pyrimidine. ATP + 4-Amino-5-hydroxymethyl-2-methylpyrimidine <=> ADP + 4-Amino-2-methyl-5-(phosphooxymethyl)pyrimidine (R03471, EC 2.7.1.49). Catalysed by hydroxymethylpyrimidine kinase / phosphomethylpyrimidine kinase / thiamine-phosphate diphosphorylase: NDEV_0535.
* L-Methionine => S-Adenosyl-L-methionine. Orthophosphate + Diphosphate + S-Adenosyl-L-methionine <=> ATP + L-Methionine + H2O (R00177, EC 2.5.1.6). Catalysed by S-adenosylmethionine synthetase: metK (NDEV_0115).
* Cob(I)alamin => Cobamide coenzyme. ATP + Cob(I)alamin <=> Triphosphate + Cobamide coenzyme (R01492, EC 2.5.1.17). Catalysed by cob(I)alamin adenosyltransferase: yvqK; cob(I)alamin adenosyltransferase: cobO.
* L-Cysteine => [Enzyme]-S-sulfanylcysteine. [Enzyme]-cysteine + L-Cysteine <=> [Enzyme]-S-sulfanylcysteine + L-Alanine (R07460, EC 2.8.1.7). Catalysed by cysteine desulfurase: iscS (NDEV_0295).
* Reduced FMN => Dimethylbenzimidazole. Reduced FMN + Oxygen <=> Dimethylbenzimidazole + D-Erythrose 4-phosphate + H2O (R09083, EC 1.13.11.79). Catalysed by 5,6-dimethylbenzimidazole synthase: bluB (NDEV_2067).

Name of this pathway: Biosynthesis of cofactors - Nitrosotalea devaniterrae
KEGG pathway ndv01240
Class: Pathway map

## Modules complete in this genome
* Adenine ribonucleotide biosynthesis, IMP => ADP,ATP (M00049)
* Pyrimidine ribonucleotide biosynthesis, UMP => UDP/UTP,CDP/CTP (M00052)
* F420 biosynthesis, archaea (M00378)
* Pyridoxal phosphate biosynthesis, R5P + glyceraldehyde-3P + glutamine => pyridoxal-P (M00916)
* Thiamine biosynthesis, archaea, AIR (+ NAD+) => TMP/TPP (M00896)
